1203566.0 (lanl/friendlyNets): Glycerolipid metabolism
Organism: Corynebacterium sp. KPL1859
3 reactions and 4 genes.
The model file names no subsystems; reactions are grouped by the subsystem or pathway that their identifiers have in BiGG, VMH, KEGG or MetaCyc, so a group may be only a fragment of its pathway.

- ATP + Glycerol → ADP + H+ + Glycerol-3-phosphate in the cytosol. ATP:glycerol 3-phosphotransferase (EC 2.7.1.30), encoded by ERS79863.1.
- NAD + Glycerol ⇌ NADH + H+ + D-Glyceraldehyde in the cytosol. Glycerol:NAD+ oxidoreductase (EC 1.1.1.-, 1.1.1.1, 1.1.1.21), encoded by ERS76413.1.
- H2O + NAD + D-Glyceraldehyde → NADH + 2 H+ + Glycerate in the cytosol. D-Glyceraldehyde:NAD+ oxidoreductase (EC 1.2.1.3), encoded by ERS79995.1 or ERS79961.1.